Vitamin B6 metabolism in Parageobacillus toebii
Subsystem of Parageobacillus_toebii_MAG_02_testmultiplegenomes (TheMEMOLab/SalmonMicrobialGenomeAtlas_SMGA), a genome-scale metabolic model of Parageobacillus toebii. It holds 8 reactions and 7 genes.

1. Pyridoxine 5-Phosphate Oxidase
   O2 + Pyridoxine 5-phosphate → Hydrogen peroxide + Pyridoxal 5-phosphate  (cytosol)
   Genes: Parageobacillus_toebii_MAG_02__testmultiplegenomes.RAST.CDS.1308 or Parageobacillus_toebii_MAG_02__testmultiplegenomes.RAST.CDS.1309

2. pyridoxine 5-phosphate oxidase (anaerboic
   Nicotinamide adenine dinucleotide + Pyridoxine 5-phosphate → proton + Nicotinamide adenine dinucleotide - reduced + Pyridoxal 5-phosphate  (cytosol)

3. Pyridoxine biosynthesis glutamine amidotransferase
   Glyceraldehyde 3-phosphate + L-glutamine + D-ribulose 5-phosphate(2-) → L-glutamate + 3 Water + proton + hydrogenphosphate + Pyridoxal 5-phosphate  (cytosol)
   Genes: Parageobacillus_toebii_MAG_02__testmultiplegenomes.RAST.CDS.2445

4. O-Phospho-4-hydroxy-L-threonine:2-oxoglutarate aminotransferase, EC 2.6.1.52
   L-glutamate + 2-Oxo-3-hydroxy-4-phosphobutanoate ⇌ 2-Oxoglutarate + O-Phospho-4-hydroxy-L-threonine  (cytosol)
   Genes: Parageobacillus_toebii_MAG_02__testmultiplegenomes.RAST.CDS.1126 or Parageobacillus_toebii_MAG_02__testmultiplegenomes.RAST.CDS.846

5. 4-Hydroxy-L-threonine synthase, EC 4.2.3, 4.2.3.1
   Water + O-Phospho-4-hydroxy-L-threonine → 4-Hydroxy-L-threonine + hydrogenphosphate  (cytosol)
   Genes: Parageobacillus_toebii_MAG_02__testmultiplegenomes.RAST.CDS.3103

6. Pyridoxamine Kinase, EC 2.7.1.35
   ATP + Pyridoxamine → ADP + proton + Pyridoxamine 5-phosphate  (cytosol)
   Genes: Parageobacillus_toebii_MAG_02__testmultiplegenomes.RAST.CDS.753

7. Pyridoxamine 5-Phosphate Oxidase
   Water + O2 + Pyridoxamine 5-phosphate → Hydrogen peroxide + Ammonium + Pyridoxal 5-phosphate  (cytosol)
   Genes: Parageobacillus_toebii_MAG_02__testmultiplegenomes.RAST.CDS.1308 or Parageobacillus_toebii_MAG_02__testmultiplegenomes.RAST.CDS.1309

8. Pyridoxal Kinase, EC 2.7.1.35
   ATP + Pyridoxal → ADP + proton + Pyridoxal 5-phosphate  (cytosol)
   Genes: Parageobacillus_toebii_MAG_02__testmultiplegenomes.RAST.CDS.753

Genes: Parageobacillus_toebii_MAG_02__testmultiplegenomes.RAST.CDS.3103, Parageobacillus_toebii_MAG_02__testmultiplegenomes.RAST.CDS.1126, Parageobacillus_toebii_MAG_02__testmultiplegenomes.RAST.CDS.846, Parageobacillus_toebii_MAG_02__testmultiplegenomes.RAST.CDS.1308, Parageobacillus_toebii_MAG_02__testmultiplegenomes.RAST.CDS.1309, Parageobacillus_toebii_MAG_02__testmultiplegenomes.RAST.CDS.2445, Parageobacillus_toebii_MAG_02__testmultiplegenomes.RAST.CDS.753